Pathway: Lysine degradation - Alteromonas sp. B31-7
KEGG pathway altb00310
Organism: Alteromonas sp. B31-7 (Prokaryotes > Bacteria > other Gammaproteobacteria > Alteromonas)
Projected from a reference pathway through KEGG orthologs, so not all of it need apply to this organism.
Only part of this genome's gene assignments is listed here.
Class: Metabolism > Amino acid metabolism

Reactions
5-Aminopentanoate <=> 5-Oxopentanoate. 5-Aminopentanoate + 2-Oxoglutarate <=> 5-Oxopentanoate + L-Glutamate (R02274, EC 2.6.1.48). Catalysed by 4-aminobutyrate aminotransferase / (S)-3-amino-2-methylpropionate transaminase / 5-aminovalerate transaminase: gabT (IUA53_18890).
Crotonoyl-CoA => (S)-3-Hydroxybutanoyl-CoA. (S)-3-Hydroxybutanoyl-CoA <=> Crotonoyl-CoA + H2O (R03026, EC 4.2.1.17). Catalysed by 3-hydroxyacyl-CoA dehydrogenase / enoyl-CoA hydratase / 3-hydroxybutyryl-CoA epimerase: fadJ (IUA53_12980); 3-hydroxyacyl-CoA dehydrogenase / enoyl-CoA hydratase / 3-hydroxybutyryl-CoA epimerase / enoyl-CoA isomerase: fadB (IUA53_17290).
(S)-3-Hydroxybutanoyl-CoA <=> Acetoacetyl-CoA. (S)-3-Hydroxybutanoyl-CoA + NAD+ <=> Acetoacetyl-CoA + NADH + H+ (R01975, EC 1.1.1.35). Catalysed by 3-hydroxyacyl-CoA dehydrogenase / enoyl-CoA hydratase / 3-hydroxybutyryl-CoA epimerase: fadJ; 3-hydroxyacyl-CoA dehydrogenase / enoyl-CoA hydratase / 3-hydroxybutyryl-CoA epimerase / enoyl-CoA isomerase: fadB.
Acetoacetyl-CoA => Acetyl-CoA. 2 Acetyl-CoA <=> CoA + Acetoacetyl-CoA (R00238, EC 2.3.1.9). Catalysed by acetyl-CoA C-acetyltransferase: IUA53_11150.
L-Lysine <=> D-Lysine (R00460, EC 5.1.1.10). Catalysed by amino-acid racemase: IUA53_19710.
[Dihydrolipoyllysine-residue succinyltransferase] S-glutaryldihydrolipoyllysine => Glutaryl-CoA. Glutaryl-CoA + Enzyme N6-(dihydrolipoyl)lysine <=> CoA + [Dihydrolipoyllysine-residue succinyltransferase] S-glutaryldihydrolipoyllysine (R02571, EC 2.3.1.61). Catalysed by 2-oxoglutarate dehydrogenase E2 component (dihydrolipoamide succinyltransferase): odhB (IUA53_09035).
Enzyme N6-(dihydrolipoyl)lysine => Enzyme N6-(lipoyl)lysine. Enzyme N6-(dihydrolipoyl)lysine + NAD+ <=> Enzyme N6-(lipoyl)lysine + NADH + H+ (R07618, EC 1.8.1.4). Catalysed by dihydrolipoyl dehydrogenase: lpdA (IUA53_05005).
